One subsystem of SRR9222138.asm1 (Gibbons-Lab/2021_microbiome_course_data), a genome-scale metabolic model of an organism or community that the file does not name: 6 reactions and 5 genes.
The model file names no subsystems; reactions are grouped by the subsystem or pathway that their identifiers have in BiGG, VMH, KEGG or MetaCyc, so a group may be only a fragment of its pathway.

reaction | equation | compartment | EC | gene rule | PMID
Dihydrodipicolinate reductase (NADH) reversible | 2,3-Dihydrodipicolinate + H+ + NADH => NAD+ + 2,3,4,5-Tetrahydrodipicolinate | cytosol | 1.3.1.26 | k141_99_10 | -
L-2,3,4,5-tetrahydrodipicolinate N2-acetyltransferase | Acetyl-CoA + H2O + 2,3,4,5-Tetrahydrodipicolinate <=> CoA + N-Acetyl-L-2-amino-6-oxopimelate | cytosol | 2.3.1.-, 2.3.1.89 | k141_128_17 or k141_47_84 | -
E N-acetyl-L,L-diaminopimelate aminotransferase | L-Glutamate + N-Acetyl-L-2-amino-6-oxopimelate <=> 2-Oxoglutarate + N6-Acetyl-LL-2,6-diaminoheptanedioate | cytosol | 2.6.1.- | k141_47_58 | -
AACT | Acetyl-CoA + 2-Oxoglutarate + H2O + 2 H+ <=> CoA + 2 Hydroxybutane 1 2 4 tricarboxylate C7H7O7 | cytosol | - | k141_82_346 | -
HCITI | 2 Hydroxybutane 1 2 4 tricarboxylate C7H7O7 <=> Homoisocitrate C7H7O7 | cytosol | - | - | -
HICITD | Homoisocitrate C7H7O7 + NAD+ <=> 2 Oxoadipate + CO2 + 3 H+ + NADH | cytosol | - | k141_82_346 | -

Subsystem: Lysine biosynthesis